# Nucleotide metabolism - Rickettsia amblyommatis GAT-30V
KEGG pathway ram01232
Organism: Rickettsia amblyommatis GAT-30V (Prokaryotes > Bacteria > Alphaproteobacteria > Rickettsia)
Derived from the reference map by orthology, which does not show that the pathway is active here.
Class: Pathway map

Deoxyribonucleotide biosynthesis, ADP/GDP/CDP/UDP => dATP/dGTP/dCTP/dUTP (module M00053, complete in this genome):
1. ADP => dADP. dADP + Thioredoxin disulfide + H2O <=> Thioredoxin + ADP (R02017, EC 1.17.4.1). Catalysed by ribonucleoside-diphosphate reductase alpha chain: MCE_04160; ribonucleoside-diphosphate reductase beta chain: nrdF (MCE_04180).
2. dADP <=> dATP. ATP + dADP <=> ADP + dATP (R01137, EC 2.7.4.6). Catalysed by nucleoside-diphosphate kinase: ndk (MCE_01065).
3. New starting compound: GDP => dGDP. dGDP + Thioredoxin disulfide + H2O <=> GDP + Thioredoxin (R02019, EC 1.17.4.1). Catalysed by ribonucleoside-diphosphate reductase alpha chain: MCE_04160; ribonucleoside-diphosphate reductase beta chain: nrdF.
4. dGDP <=> dGTP. ATP + dGDP <=> ADP + dGTP (R01857, EC 2.7.4.6). Catalysed by nucleoside-diphosphate kinase: ndk.
5. New starting compound: CDP => dCDP. dCDP + Thioredoxin disulfide + H2O <=> Thioredoxin + CDP (R02024, EC 1.17.4.1). Catalysed by ribonucleoside-diphosphate reductase alpha chain: MCE_04160; ribonucleoside-diphosphate reductase beta chain: nrdF.
6. dCDP <=> dCTP. ATP + dCDP <=> ADP + dCTP (R02326, EC 2.7.4.6). Catalysed by nucleoside-diphosphate kinase: ndk.
7. New starting compound: UDP <=> dUDP. dUDP + Thioredoxin disulfide + H2O <=> Thioredoxin + UDP (R02018, EC 1.17.4.1). Catalysed by ribonucleoside-diphosphate reductase alpha chain: MCE_04160; ribonucleoside-diphosphate reductase beta chain: nrdF.
8. dUDP <=> dUTP. ATP + dUDP <=> ADP + dUTP (R02331, EC 2.7.4.6). Catalysed by nucleoside-diphosphate kinase: ndk.

Pyrimidine deoxyribonucleotide biosynthesis, UDP => dTTP (module M00938, complete in this genome):
1. UDP <=> dUDP. Reaction R02018 (MCE_04160, nrdF), as in step 7 of module M00053.
2. dUDP <=> dUTP. Reaction R02331 (ndk), as in step 8 of module M00053.
3. dUTP => dUMP. dUTP + H2O <=> dUMP + Diphosphate (R02100, EC 3.6.1.23). Catalysed by dUTP diphosphatase: dut (MCE_03640).
4. dUMP => dTMP. 5,10-Methylenetetrahydrofolate + dUMP + NADPH + H+ <=> Tetrahydrofolate + dTMP + NADP+ (R06613, EC 2.1.1.148). Catalysed by thymidylate synthase (FAD): thyX (MCE_02830).
5. dTMP => dTDP. ATP + dTMP <=> ADP + dTDP (R02094, EC 2.7.4.9). Catalysed by dTMP kinase: tmk (MCE_06830), tmk (MCE_08160).
6. dTDP <=> dTTP. ATP + dTDP <=> ADP + dTTP (R02093, EC 2.7.4.6). Catalysed by nucleoside-diphosphate kinase: ndk.

Adenine ribonucleotide biosynthesis, IMP => ADP,ATP (module M00049, partly present):
1. IMP => N6-(1,2-Dicarboxyethyl)-AMP. Reaction R01135. No gene is listed for this step.
2. N6-(1,2-Dicarboxyethyl)-AMP => AMP. Reaction R01083. No gene is listed for this step.
3. AMP <=> ADP. ATP + AMP <=> 2 ADP (R00127, EC 2.7.4.3). Catalysed by adenylate kinase: adk (MCE_06480).
4. ADP <=> ATP. ATP + NDP <=> ADP + Nucleoside triphosphate (R00331, EC 2.7.4.6). Catalysed by nucleoside-diphosphate kinase: ndk.

Guanine ribonucleotide biosynthesis, IMP => GDP,GTP (module M00050, partly present):
1. IMP => Xanthosine 5'-phosphate. Reaction R01130. No gene is listed for this step.
2. Xanthosine 5'-phosphate => GMP. Reaction R01230 or R01231. No gene is listed for this step.
3. GMP <=> GDP. ATP + GMP <=> ADP + GDP (R00332, EC 2.7.4.8). Catalysed by guanylate kinase: gmk (MCE_07535).
4. GDP <=> GTP. ATP + GDP <=> ADP + GTP (R00330, EC 2.7.4.6). Catalysed by nucleoside-diphosphate kinase: ndk.

Further reactions:
- Adenosine => Inosine. Adenosine + H2O <=> Inosine + Ammonia (R01560, EC 3.5.4.4). Catalysed by purine-nucleoside/S-methyl-5'-thioadenosine phosphorylase / adenosine deaminase: MCE_04270.
- Inosine <=> Hypoxanthine. Inosine + Orthophosphate <=> Hypoxanthine + alpha-D-Ribose 1-phosphate (R01863, EC 2.4.2.1). Catalysed by purine-nucleoside/S-methyl-5'-thioadenosine phosphorylase / adenosine deaminase: MCE_04270.
- UDP <=> UTP. ATP + UDP <=> ADP + UTP (R00156, EC 2.7.4.6). Catalysed by nucleoside-diphosphate kinase: ndk.
- CTP <=> CDP. ATP + CDP <=> ADP + CTP (R00570, EC 2.7.4.6). Catalysed by nucleoside-diphosphate kinase: ndk.
- Guanosine <=> Guanine. Guanosine + Orthophosphate <=> Guanine + alpha-D-Ribose 1-phosphate (R02147, EC 2.4.2.1). Catalysed by purine-nucleoside/S-methyl-5'-thioadenosine phosphorylase / adenosine deaminase: MCE_04270.
- dGTP => Deoxyguanosine. dGTP + H2O <=> Deoxyguanosine + Triphosphate (R01856, EC 3.1.5.1). Catalysed by dGTPase: MCE_01125.
- dGMP <=> dGDP. ATP + dGMP <=> ADP + dGDP (R02090, EC 2.7.4.8). Catalysed by guanylate kinase: gmk.
- CMP <=> CDP. ATP + CMP <=> ADP + CDP (R00512, EC 2.7.4.25). Catalysed by CMP/dCMP kinase: cmk (MCE_05800).
- dUMP => dUDP. ATP + dUMP <=> ADP + dUDP (R02098, EC 2.7.4.9). Catalysed by dTMP kinase: tmk.
- dCMP <=> dCDP. ATP + dCMP <=> ADP + dCDP (R01665, EC 2.7.4.25). Catalysed by CMP/dCMP kinase: cmk.
- dCTP => dUTP. dCTP + H2O <=> dUTP + Ammonia (R02325, EC 3.5.4.13). Catalysed by dCTP deaminase: dcd (MCE_01375).
- dTTP => dTMP. dTTP + H2O <=> dTMP + Diphosphate (R11323, EC 3.6.1.-). Catalysed by nucleoside triphosphate pyrophosphatase: MCE_07950.
- Adenosine <=> Adenine. Adenosine + Orthophosphate <=> Adenine + alpha-D-Ribose 1-phosphate (R01561, EC 2.4.2.1). Catalysed by purine-nucleoside/S-methyl-5'-thioadenosine phosphorylase / adenosine deaminase: MCE_04270.
- UTP => UMP. UTP + H2O <=> UMP + Diphosphate (R00662, EC 3.6.1.-). Catalysed by nucleoside triphosphate pyrophosphatase: MCE_07950.
- CTP => CMP. CTP + H2O <=> CMP + Diphosphate (R00515, EC 3.6.1.-). Catalysed by nucleoside triphosphate pyrophosphatase: MCE_07950.
- dIDP <=> dITP. ATP + dIDP <=> ADP + dITP (R03530, EC 2.7.4.6). Catalysed by nucleoside-diphosphate kinase: ndk.
- IDP <=> ITP. ATP + IDP <=> ADP + ITP (R00722, EC 2.7.4.6). Catalysed by nucleoside-diphosphate kinase: ndk.
- dAMP <=> dADP. ATP + dAMP <=> ADP + dADP (R01547, EC 2.7.4.3). Catalysed by adenylate kinase: adk.

Modules complete in this genome:
- Deoxyribonucleotide biosynthesis, ADP/GDP/CDP/UDP => dATP/dGTP/dCTP/dUTP (M00053)
- Pyrimidine deoxyribonucleotide biosynthesis, UDP => dTTP (M00938)
